KBase model GCF_000092785.1: Streptomycin biosynthesis
Organism: Waddlia chondrophila WSU 86-1044
6 reactions and 4 genes.
The model file names no subsystems; reactions are grouped by the subsystem or pathway that their identifiers have in BiGG, VMH, KEGG or MetaCyc, so a group may be only a fragment of its pathway.

reaction | equation | compartment | EC | gene rule | PMID
rxn00883_c0: 1D-myo-Inositol 3-phosphate phosphohydrolase | H2O + Inositol 3-phosphate => Phosphate + L-Inositol | cytosol | 3.1.3.25 | WCW_RS08460 | -
rxn00216_c0: ATP:D-glucose 6-phosphotransferase | ATP + D-Glucose <=> ADP + H+ + D-glucose-6-phosphate | cytosol | 2.7.1.1, 2.7.1.2 | WCW_RS03670 | -
rxn01675_c0: dTTP:alpha-D-glucose-1-phosphate thymidylyltransferase | Glucose-1-phosphate + TTP => PPi + dTDPglucose | cytosol | 2.7.7.24 | - | -
rxn01997_c0: dTDPglucose 4,6-hydro-lyase | dTDPglucose => H2O + dTDP-4-oxo-6-deoxy-D-glucose | cytosol | 4.2.1.46 | WCW_RS08815 | -
rxn02000_c0: dTDP-4-dehydro-6-deoxy-D-glucose 3,5-epimerase | dTDP-4-oxo-6-deoxy-D-glucose <=> dTDP-4-oxo-L-rhamnose | cytosol | 5.1.3.13 | WCW_RS00310 | -
rxn02003_c0: dTDP-6-deoxy-L-mannose:NADP+ 4-oxidoreductase | NADPH + H+ + dTDP-4-oxo-L-rhamnose => NADP + dTDP-rhamnose | cytosol | 1.1.1.133 | - | -

Genes: WCW_RS00310, WCW_RS08815, WCW_RS08460, WCW_RS03670